AGORA2 Intestinimonas nov ERR171285: Respiration
Organism: Intestinimonas nov ERR171285
4 reactions and 12 genes.
Reactions are grouped by the subsystem they have in other AGORA2 strains.

- ADP [cytoplasm] + 4 proton [extracellular] + hydrogenphosphate [cytoplasm] -> ATP [cytoplasm] + Water [cytoplasm] + 3 proton [cytoplasm]. ATP synthase (four protons for one ATP) (EC 3.6.3.14), no gene assigned.
- 2 proton [cytoplasm] + 0.5 O2 [cytoplasm] + Ubiquinol-8 [cytoplasm] -> Water [cytoplasm] + 2 proton [extracellular] + Ubiquinone-8 [cytoplasm]. cytochrome oxidase bd (ubiquinol-8: 2 protons) (EC 1.10.3.14), encoded by unknown genes and (ERR171285.contigs.RAST.CDS.2945 or ERR171285.contigs.RAST.CDS.2827) and unknown gene and (ERR171285.contigs.RAST.CDS.2828 or ERR171285.contigs.RAST.CDS.2958 or ERR171285.contigs.RAST.CDS.2862 or ERR171285.contigs.RAST.CDS.2905 or ERR171285.contigs.RAST.CDS.317 or ERR171285.contigs.RAST.CDS.2944) and unknown gene.
- Hydrogen [cytoplasm] + 2 proton [cytoplasm] + Ubiquinone-8 [cytoplasm] -> 2 proton [extracellular] + Ubiquinol-8 [cytoplasm]. hydrogenase (ubiquinone-8: 2 protons) (EC 1.12.99.6), encoded by unknown genes and ERR171285.contigs.RAST.CDS.1839 and unknown genes.
- 4.5 proton [cytoplasm] + Nicotinamide adenine dinucleotide - reduced [cytoplasm] + Ubiquinone-8 [cytoplasm] -> 3.5 proton [extracellular] + Nicotinamide adenine dinucleotide [cytoplasm] + Ubiquinol-8 [cytoplasm]. NADH dehydrogenase (ubiquinone-8 & 3.5 protons) (EC 1.6.5.3), encoded by unknown genes and ERR171285.contigs.RAST.CDS.1842 and unknown gene and (ERR171285.contigs.RAST.CDS.1841 or ERR171285.contigs.RAST.CDS.1840).

Genes: ERR171285.contigs.RAST.CDS.2945, ERR171285.contigs.RAST.CDS.2827, ERR171285.contigs.RAST.CDS.2828, ERR171285.contigs.RAST.CDS.2958, ERR171285.contigs.RAST.CDS.2862, ERR171285.contigs.RAST.CDS.2905, ERR171285.contigs.RAST.CDS.317, ERR171285.contigs.RAST.CDS.2944, ERR171285.contigs.RAST.CDS.1839, ERR171285.contigs.RAST.CDS.1842, ERR171285.contigs.RAST.CDS.1841, ERR171285.contigs.RAST.CDS.1840